One subsystem of filtered-Reactions.tbl (DriesClose/Validation-PaRMMoSaHN), a genome-scale metabolic model of an organism or community that the file does not name: 3 reactions and 1 gene.

- ATP + L-Glutamate + NH3 -> Phosphate + H+ + ADP + L-Glutamine in the cytosol. L-Glutamate:ammonia ligase (ADP-forming) (EC 6.3.1.2), encoded by KDHFCO_12920.
- ATP + NH3 + Undecaprenyl-diphospho-N-acetylmuramoyl-(N-acetylglucosamine)-L-alanyl-D-glutamyl-L-lysyl-D-alanyl-D-alanine -> Phosphate + H+ + ADP + Undecaprenyl-diphospho-N-acetylmuramoyl-(N-acetylglucosamine)-L-alanyl-D-glutaminyl-L-lysyl-D-alanyl-D-alanine in the cytosol. glutamine synthetase, putative (EC 6.3.1.2), encoded by KDHFCO_12920.
- ATP + NH3 + Undecaprenyl-diphospho-N-acetylmuramoyl--N-acetylglucosamine-L-ala-D-glu-meso-2-6-diaminopimeloyl-D-ala-D-ala -> Phosphate + H+ + ADP + Undecaprenyl-diphospho-N-acetylmuramoyl-(N-acetylglucosamine)-L-alanyl-D-glutaminyl-meso-2,6-diaminopimeloyl-D-alanyl-D-alanine in the cytosol. glutamine synthetase, putative (EC 6.3.1.2), encoded by KDHFCO_12920.

Subsystem: L-aspartate degradation II (aerobic)